Galactose metabolism in Gardnerella vaginalis
Subsystem of 2702.519 (emmamglass/bacterialvaginosis_interactions), a genome-scale metabolic model of Gardnerella vaginalis. It holds 5 reactions and 7 genes.
The model file names no subsystems; reactions are grouped by the subsystem or pathway that their identifiers have in BiGG, VMH, KEGG or MetaCyc, so a group may be only a fragment of its pathway.
The model names genes by KEGG entries, such as gwc:GWCH70_0704. These are probably homologs, not this organism's own genes.

1. Sucrose Alpha-Glucohydrolase, EC 3.2.1.10, 3.2.1.20, 3.2.1.26
   Sucrose + H2O <-> D-Fructose + ALPHA-D-GLUCOSE  (cytosol)
   Genes: gwc:GWCH70_0704 or gvh:HMPREF9231_0082

2. Lactose galactohydrolase, EC 3.2.1.108
   beta-Lactose + H2O <-> beta D-Galactose + ALPHA-D-GLUCOSE  (cytosol)
   Genes: nao:Y958_30200

3. 4-epimerase, EC 5.1.3.2
   UDP-glucose <-> UDP-galactose  (cytosol)
   Genes: gva:HMPREF0424_1119

4. UDP-D-galactopyranose furanomutase, EC 5.4.99.9
   UDP-galactose <-> UDP-D-galacto-1,4-furanose  (cytosol)
   Genes: lacy:A4V08_23345 or gva:HMPREF0424_1179

5. UDPglucose:alpha-D-galactose-1-phosphate uridylyltransferase, EC 2.7.7.12
   D-Galactose 1-phosphate + UDP-glucose <-> UDP-galactose + Glucose-1-phosphate  (cytosol)
   Genes: gvg:HMPREF0421_21097